One subsystem of Path2Models BMID000000140565, a genome-scale metabolic model of Yersinia enterocolitica subsp. palearctica serotype O:9 / biotype 3 (strain 105.5R(r)): 10 reactions and 8 genes.
The model assigns no subsystems; reactions are grouped by the KEGG pathway of their KEGG reaction, so a group may be only a fragment of its pathway. Arrows are two-way because the pipeline did not curate directions.

reaction | equation | compartment | EC | gene rule | PMID
5,10-Methylenetetrahydrofolate:glycine hydroxymethyltransferase | (6R)-5,10-methylenetetrahydrofolate + H2O + glycine <-> L-serine + (6S)-5,6,7,8-tetrahydrofolate | intracellular | 2.1.2.1 | YE105_C3043 or YE105_C0869 | -
(5-Glutamyl)-peptide:amino-acid 5-glutamyltransferase | H2O + gamma-Glutamyl-beta-cyanoalanine <-> H(+) + 3-cyano-L-alaninate + L-glutamate | intracellular | 2.3.2.2 | YE105_C1092 | -
gamma-Glutamyl-beta-aminopropiononitrile amidohydrolase | H2O + gamma-glutamyl-beta-aminopropiononitrile <-> β-aminopropionitrile + L-glutamate | intracellular | 2.3.2.2 | YE105_C1092 | -
RXN-5341.c | H2O + linamarin <-> beta-D-glucose + 2-hydroxy-2-methylpropanenitrile | intracellular | 3.2.1.21 | YE105_C3113 | -
RXN-9674.c | beta-D-glucose + (2R)-2-hydroxy-2-methylbutanenitrile <-> lotaustralin + H2O | intracellular | 3.2.1.21 | YE105_C3113 | -
RXN-9588.c | H2O + dhurrin <-> beta-D-glucose + (S)-4-hydroxymandelonitrile | intracellular | 3.2.1.-, 3.2.1.21 | YE105_C3113 | -
amygdalin beta-glucosidase | H2O + (R)-amygdalin <-> (R)-prunasin + D-glucopyranose | intracellular | 3.2.1.117, 3.2.1.21 | YE105_C3113 | -
(R)-Prunasin beta-D-glucohydrolase | H2O + (R)-prunasin <-> mandelonitrile + D-glucopyranose | intracellular | 3.2.1.118, 3.2.1.21 | YE105_C3113 | -
L-aspartate:ammonia ligase (AMP-forming) | H(+) + diphosphate(3-) + AMP + L-asparagine zwitterion <-> NH4(+) + ATP + L-aspartate(1-) | intracellular | 6.3.1.1, 6.3.5.4 | YE105_C0003 or YE105_C1254 or YE105_C2299 or YE105_C2589 | -
L-Asparagine amidohydrolase | NH4(+) + L-aspartate(1-) <-> L-asparagine zwitterion + H2O | intracellular | 3.5.1.1, 3.5.1.38, 3.5.5.4 | YE105_C2299 or YE105_C2589 or YE105_C0003 or YE105_C1254 | -

Genes: YE105_C0003, YE105_C1254, YE105_C2299, YE105_C2589, YE105_C3043, YE105_C0869, YE105_C1092, YE105_C3113

Subsystem: Cyanoamino acid metabolism